One subsystem of azospira_genomic (mishakula-group/community_sampling), a genome-scale metabolic model of an organism or community that the file does not name: 8 reactions and 7 genes.
The model file names no subsystems; reactions are grouped by the subsystem or pathway that their identifiers have in BiGG, VMH, KEGG or MetaCyc, so a group may be only a fragment of its pathway.

- ATP0 [oryzae_c] + Riboflavin0 [oryzae_c] + 0.01 oryzae_RBFK_oryzae_c upper bound [fraction_reaction] -> H+0 [oryzae_c] + ADP0 [oryzae_c] + FMN0 [oryzae_c]. ATP:riboflavin 5'-phosphotransferase (EC 2.7.1.26), encoded by oryzae_NC_016616_1_3766012_3765137. KEGG R00549; MetaNetX MNXR103429.
- ATP0 [oryzae_c] + FMN0 [oryzae_c] + 0.01 oryzae_AFAT_oryzae_c upper bound [fraction_reaction] <-> PPi0 [oryzae_c] + FAD0 [oryzae_c] + 0.01 oryzae_AFAT_oryzae_c lower bound [fraction_reaction]. ATP:FMN adenylyltransferase (EC 2.7.7.2), encoded by oryzae_NC_016616_1_3766012_3765137. KEGG R00161; MetaNetX MNXR95501.
- NADP0 [oryzae_c] + 5-Amino-6--5-phosphoribitylaminouracil0 [oryzae_c] + 0.01 oryzae_APRAUR_oryzae_c upper bound [fraction_reaction] <-> H+0 [oryzae_c] + NADPH0 [oryzae_c] + 5-Amino-6--5-phosphoribosylaminouracil0 [oryzae_c] + 0.01 oryzae_APRAUR_oryzae_c lower bound [fraction_reaction]. 5-amino-6-(5-phosphoribitylamino)uracil:NADP+ 1'-oxidoreductase (EC 1.1.1.193), encoded by oryzae_NC_016616_1_1330435_1331493. KEGG R03458; MetaNetX MNXR95898.
- H2O0 [oryzae_c] + H+0 [oryzae_c] + 2,5-Diamino-6-(5'-phosphoribosylamino)-4-pyrimidineone0 [oryzae_c] + 0.01 oryzae_DHPPDA2_oryzae_c upper bound [fraction_reaction] -> NH30 [oryzae_c] + 5-Amino-6--5-phosphoribosylaminouracil0 [oryzae_c]. 2,5-Diamino-6-hydroxy-4-(5-phosphoribosylamino)-pyrimidine 2-aminohydrolase (EC 3.5.4.26), encoded by oryzae_NC_016616_1_1330426_1331484. KEGG R03459; MetaNetX MNXR97435.
- 4--1-D-Ribitylamino-5-aminouracil0 [oryzae_c] + 3-4-dihydroxy-2-butanone4-phosphate0 [oryzae_c] + 0.01 oryzae_DLDLBT_oryzae_c upper bound [fraction_reaction] <-> 2 H2O0 [oryzae_c] + Phosphate0 [oryzae_c] + H+0 [oryzae_c] + 6-7-Dimethyl-8--1-D-ribityllumazine0 [oryzae_c] + 0.01 oryzae_DLDLBT_oryzae_c lower bound [fraction_reaction]. 5-amino-6-(D-ribitylamino)uracil butanedionetransferase (EC 2.5.1.78), encoded by oryzae_NC_016616_1_708521_708057. KEGG R04457; MetaNetX MNXR97501.
- 3 H2O0 [oryzae_c] + GTP0 [oryzae_c] + 0.01 oryzae_GTPCII2_oryzae_c upper bound [fraction_reaction] -> PPi0 [oryzae_c] + 3 H+0 [oryzae_c] + Formate0 [oryzae_c] + 2,5-Diamino-6-(5'-phosphoribosylamino)-4-pyrimidineone0 [oryzae_c]. GTP 7,8-8,9-dihydrolase (diphosphate-forming) (EC 3.5.4.25), encoded by oryzae_NC_016616_1_709629_708445 or oryzae_NC_016616_1_710972_710394. KEGG R00425; MetaNetX MNXR100455.
- H2O0 [oryzae_c] + H+0 [oryzae_c] + 2,5-diamino-6-ribitylamino-4(3H)-pyrimidinone 5'-phosphate0 [oryzae_c] + 0.01 oryzae_rxn10506_oryzae_c0_oryzae_c upper bound [fraction_reaction] -> NH30 [oryzae_c] + 5-Amino-6--5-phosphoribitylaminouracil0 [oryzae_c]. 2,5-diamino-6-ribitylamino-4(3H)-pyrimidinone 5'-phosphate deaminase (EC 3.5.4.26), encoded by oryzae_NC_016616_1_1330426_1331484. KEGG R09377; MetaNetX MNXR112805.
- D-Ribulose5-phosphate0 [oryzae_c] + 0.01 oryzae_DB4PS_oryzae_c upper bound [fraction_reaction] -> H+0 [oryzae_c] + Formate0 [oryzae_c] + 3-4-dihydroxy-2-butanone4-phosphate0 [oryzae_c]. D-ribulose 5-phosphate formate-lyase (L-3,4-dihydroxybutan-2-one 4-phosphate-forming) (EC 4.1.99.12), encoded by oryzae_NC_016616_1_709623_708460. KEGG R07281; MetaNetX MNXR97178.

Subsystem: flavin biosynthesis I (bacteria and plants)